Arginine and proline metabolism - Aureimonas sp. AU20
KEGG pathway aua00330
Organism: Aureimonas sp. AU20 (Prokaryotes > Bacteria > Alphaproteobacteria > Aureimonas)
Derived from the reference map by orthology, which does not show that the pathway is active here.
Class: Metabolism > Amino acid metabolism

[Proline biosynthesis, glutamate => proline (module M00015, complete in this genome)]
(1) L-Glutamate => L-Glutamyl 5-phosphate. ATP + L-Glutamate <=> ADP + L-Glutamyl 5-phosphate (R00239, EC 2.7.2.11). Catalysed by glutamate 5-kinase: M673_01305.
(2) L-Glutamyl 5-phosphate => L-Glutamate 5-semialdehyde. L-Glutamate 5-semialdehyde + Orthophosphate + NADP+ <=> L-Glutamyl 5-phosphate + NADPH + H+ (R03313, EC 1.2.1.41). Catalysed by glutamate-5-semialdehyde dehydrogenase: M673_01310.
(3) L-Glutamate 5-semialdehyde <=> (S)-1-Pyrroline-5-carboxylate. L-Glutamate 5-semialdehyde <=> (S)-1-Pyrroline-5-carboxylate + H2O (R03314). Non-enzymatic.
(4) (S)-1-Pyrroline-5-carboxylate <=> L-Proline. L-Proline + NADP+ <=> (S)-1-Pyrroline-5-carboxylate + NADPH + H+ (R01251, EC 1.5.1.2). Catalysed by pyrroline-5-carboxylate reductase: M673_08515.

[GABA biosynthesis, eukaryotes, putrescine => GABA (module M00135, complete in this genome)]
(1) Putrescine => N-Acetylputrescine. Reaction R01156. No gene is listed for this step.
(2) N-Acetylputrescine => N4-Acetylaminobutanal. N-Acetylputrescine + H2O + Oxygen <=> N4-Acetylaminobutanal + Ammonia + Hydrogen peroxide (R04025, EC 1.4.3.4). Catalysed by monoamine oxidase: M673_10910.
(3) N4-Acetylaminobutanal => 4-Acetamidobutanoate. N4-Acetylaminobutanal + NAD+ + H2O <=> 4-Acetamidobutanoate + NADH + H+ (R05050, EC 1.2.1.3). Catalysed by aldehyde dehydrogenase (NAD+): M673_04135, M673_06745, M673_08015.
(4) 4-Acetamidobutanoate => 4-Aminobutanoate. Reaction R01987. No gene is listed for this step.

[Proline degradation, proline => glutamate (module M00970, complete in this genome)]
(1) L-Proline => (S)-1-Pyrroline-5-carboxylate. L-Proline + Quinone <=> (S)-1-Pyrroline-5-carboxylate + Hydroquinone (R01253, EC 1.5.5.2). Catalysed by RHH-type transcriptional regulator, proline utilization regulon repressor / proline dehydrogenase / delta 1-pyrroline-5-carboxylate dehydrogenase: M673_08285.
(2) (S)-1-Pyrroline-5-carboxylate <=> L-Glutamate 5-semialdehyde. L-Glutamate 5-semialdehyde <=> (S)-1-Pyrroline-5-carboxylate + H2O (R03314). Non-enzymatic.
(3) L-Glutamate 5-semialdehyde => L-Glutamate. L-Glutamate 5-semialdehyde + NADP+ + H2O <=> L-Glutamate + NADPH + H+ (R13148, EC 1.2.1.88). Catalysed by RHH-type transcriptional regulator, proline utilization regulon repressor / proline dehydrogenase / delta 1-pyrroline-5-carboxylate dehydrogenase: M673_08285.

[Further reactions]
Agmatine => Putrescine. Agmatine + H2O <=> Putrescine + Urea (R01157, EC 3.5.3.11). Catalysed by agmatinase: M673_13900.
gamma-L-Glutamylputrescine => gamma-Glutamyl-gamma-aminobutyraldehyde. gamma-L-Glutamylputrescine + H2O + Oxygen <=> gamma-Glutamyl-gamma-aminobutyraldehyde + Ammonia + Hydrogen peroxide (R07415, EC 1.4.3.-). Catalysed by gamma-glutamylputrescine oxidase: M673_06305, M673_12180.
(S)-1-Pyrroline-5-carboxylate <=> L-Proline. L-Proline + NAD+ <=> (S)-1-Pyrroline-5-carboxylate + NADH + H+ (R01248, EC 1.5.1.2). Catalysed by pyrroline-5-carboxylate reductase: M673_08515.
L-Ornithine => Putrescine. L-Ornithine <=> Putrescine + CO2 (R00670, EC 4.1.1.17). Catalysed by ornithine decarboxylase: M673_05760, M673_07365, M673_09505.
4-Guanidinobutanamide => 4-Guanidinobutanoate. 4-Guanidinobutanamide + H2O <=> 4-Guanidinobutanoate + Ammonia (R03180, EC 3.5.1.4). Catalysed by amidase: M673_18540.
4-Aminobutyraldehyde => 4-Aminobutanoate. 4-Aminobutyraldehyde + NADP+ + H2O <=> 4-Aminobutanoate + NADPH + H+ (R01986, EC 1.2.1.3). Catalysed by aldehyde dehydrogenase (NAD+): M673_04135, M673_06745, M673_08015.
4-Aminobutyraldehyde => 4-Aminobutanoate. 4-Aminobutyraldehyde + NAD+ + H2O <=> 4-Aminobutanoate + NADH + H+ (R02549, EC 1.2.1.3). Catalysed by aldehyde dehydrogenase (NAD+): M673_04135, M673_06745, M673_08015.
Putrescine => N-Acetylputrescine. Acetyl-CoA + Putrescine <=> CoA + N-Acetylputrescine (R01154, EC 2.3.1.57). Catalysed by diamine N-acetyltransferase: M673_18925.
Creatinine <=> Creatine. Creatinine + H2O <=> Creatine (R01884, EC 3.5.2.10). Catalysed by creatinine amidohydrolase: M673_07345.
Creatinine => N-Methylhydantoin. Creatinine + H2O <=> N-Methylhydantoin + Ammonia (R02922, EC 3.5.4.21). Catalysed by cytosine/creatinine deaminase: M673_23355.
N-Methylhydantoin <=> N-Carbamoylsarcosine. ATP + N-Methylhydantoin + 2 H2O <=> ADP + Orthophosphate + N-Carbamoylsarcosine (R03187, EC 3.5.2.14). Catalysed by N-methylhydantoinase A: M673_20405, M673_22805; N-methylhydantoinase B: M673_20425, M673_22810.
L-Glutamate 5-semialdehyde => L-Glutamate. L-Glutamate 5-semialdehyde + NAD+ + H2O <=> L-Glutamate + NADH + H+ (R00245, EC 1.2.1.88). Catalysed by RHH-type transcriptional regulator, proline utilization regulon repressor / proline dehydrogenase / delta 1-pyrroline-5-carboxylate dehydrogenase: M673_08285.
(S)-1-Pyrroline-5-carboxylate => L-Glutamate. (S)-1-Pyrroline-5-carboxylate + NAD+ + 2 H2O <=> L-Glutamate + NADH + H+ (R00707, EC 1.2.1.88). Catalysed by RHH-type transcriptional regulator, proline utilization regulon repressor / proline dehydrogenase / delta 1-pyrroline-5-carboxylate dehydrogenase: M673_08285.
L-1-Pyrroline-3-hydroxy-5-carboxylate => Hydroxyproline. Hydroxyproline + NAD+ <=> L-1-Pyrroline-3-hydroxy-5-carboxylate + NADH + H+ (R03291, EC 1.5.1.2). Catalysed by pyrroline-5-carboxylate reductase: M673_08515.
L-1-Pyrroline-3-hydroxy-5-carboxylate => Hydroxyproline. Hydroxyproline + NADP+ <=> L-1-Pyrroline-3-hydroxy-5-carboxylate + NADPH + H+ (R03293, EC 1.5.1.2). Catalysed by pyrroline-5-carboxylate reductase: M673_08515.
L-4-Hydroxyglutamate semialdehyde => L-erythro-4-Hydroxyglutamate. L-erythro-4-Hydroxyglutamate + NADH + H+ <=> L-4-Hydroxyglutamate semialdehyde + NAD+ + H2O (R05051, EC 1.2.1.88). Catalysed by RHH-type transcriptional regulator, proline utilization regulon repressor / proline dehydrogenase / delta 1-pyrroline-5-carboxylate dehydrogenase: M673_08285.
L-erythro-4-Hydroxyglutamate => (4R)-4-Hydroxy-2-oxoglutarate. L-erythro-4-Hydroxyglutamate + 2-Oxoglutarate <=> (4R)-4-Hydroxy-2-oxoglutarate + L-Glutamate (R05052, EC 2.6.1.1). Catalysed by aspartate aminotransferase: M673_08645, M673_20455.
L-erythro-4-Hydroxyglutamate => (4R)-4-Hydroxy-2-oxoglutarate. D-Aspartate + (4R)-4-Hydroxy-2-oxoglutarate <=> Oxaloacetate + L-erythro-4-Hydroxyglutamate (R05053, EC 2.6.1.21). Catalysed by D-alanine transaminase: M673_13215.
L-1-Pyrroline-3-hydroxy-5-carboxylate => L-erythro-4-Hydroxyglutamate. L-1-Pyrroline-3-hydroxy-5-carboxylate + NAD+ + 2 H2O <=> L-erythro-4-Hydroxyglutamate + NADH + H+ (R04444, EC 1.2.1.88). Catalysed by RHH-type transcriptional regulator, proline utilization regulon repressor / proline dehydrogenase / delta 1-pyrroline-5-carboxylate dehydrogenase: M673_08285.
L-1-Pyrroline-3-hydroxy-5-carboxylate => L-erythro-4-Hydroxyglutamate. L-1-Pyrroline-3-hydroxy-5-carboxylate + NADP+ + 2 H2O <=> L-erythro-4-Hydroxyglutamate + NADPH + H+ (R04445, EC 1.2.1.88). Catalysed by RHH-type transcriptional regulator, proline utilization regulon repressor / proline dehydrogenase / delta 1-pyrroline-5-carboxylate dehydrogenase: M673_08285.
Peptide => L-Proline. Peptide + H2O <=> L-Proline + Peptide (R00135, EC 3.4.11.5). Catalysed by proline iminopeptidase: M673_13250.
trans-3-Hydroxy-L-proline => 1-Pyrroline-2-carboxylate. trans-3-Hydroxy-L-proline <=> 1-Pyrroline-2-carboxylate + H2O (R04374, EC 4.2.1.77). Catalysed by trans-L-3-hydroxyproline dehydratase: M673_01840.
cis-3-Hydroxy-L-proline => 1-Pyrroline-2-carboxylate. cis-3-Hydroxy-L-proline <=> 1-Pyrroline-2-carboxylate + H2O (R11625, EC 4.2.1.171). Catalysed by cis-L-3-hydroxyproline dehydratase: M673_01845.

[Modules complete in this genome]
GABA biosynthesis, eukaryotes, putrescine => GABA (M00135)
Proline biosynthesis, glutamate => proline (M00015)
Proline degradation, proline => glutamate (M00970)
